One subsystem of pfal_GII (Chenmengpin/computational-biology), a genome-scale metabolic model of Plasmodium falciparum 3D7: 14 reactions and 8 genes.

1. glycine hydroxymethyltransferase, reversible, apicoplast
   L-Serine + 5,6,7,8-Tetrahydrofolate <=> Glycine + H2O + 5,10-Methylenetetrahydrofolate  (apicoplast)
   Genes: PF3D7_1456100 or PF3D7_1235600

2. glycine hydroxymethyltransferase, reversible, mitochondrial, EC 2.1.2.1
   L-Serine + 5,6,7,8-Tetrahydrofolate <=> Glycine + H2O + 5,10-Methylenetetrahydrofolate  (mitochondria)
   Genes: PF3D7_1235600 or PF3D7_1456100

3. GTP cyclohydrolase I, EC 3.5.4.16
   GTP + H2O => 2-Amino-4-hydroxy-6-(erythro-1,2,3-trihydroxypropyl)dihydropteridinetriphosphate + Formate + H+  (cytosol)
   Genes: GCH1

4. alkaline phosphatase (Dihydroneopterin), EC 3.1.3.1
   2-Amino-4-hydroxy-6-(erythro-1,2,3-trihydroxypropyl)dihydropteridinetriphosphate + 3 H2O => Dihydroneopterin + 2 H+ + 3 Phosphate  (cytosol)
   Genes: HAD3

5. 6-pyruvoyltetrahydropterin synthase (6hmhpt forming)
   2-Amino-4-hydroxy-6-(erythro-1,2,3-trihydroxypropyl)dihydropteridinetriphosphate + H2O => 6-hydroxymethyldihydropterin + Glycolaldehyde + Inorganictriphosphate  (cytosol)
   Genes: PTPS

6. 6-hydroxymethyl-dihydropterin pyrophosphokinase, EC 2.7.6.3
   6-hydroxymethyldihydropterin + ATP => 6-hydroxymethyl-dihydropterinpyrophosphate + AMP + H+  (cytosol)
   Genes: PPPK-DHPS

7. dihydropteroate synthase, EC 2.5.1.15
   4-Aminobenzoate + 6-hydroxymethyl-dihydropterinpyrophosphate => Dihydropteroate + Diphosphate  (cytosol)
   Genes: PPPK-DHPS

8. dihydrofolate synthase, EC 6.3.2.12, 6.3.2.17
   ATP + Dihydropteroate + L-Glutamate => ADP + 7,8-Dihydrofolate + H+ + Phosphate  (cytosol)
   Genes: DHFS-FPGS

9. dihydrofolate reductase, EC 1.5.1.3
   7,8-Dihydrofolate + H+ + Nicotinamideadeninedinucleotidephosphate-reduced <=> Nicotinamideadeninedinucleotidephosphate + 5,6,7,8-Tetrahydrofolate  (cytosol)
   Genes: DHFR-TS

10. folylpolyglutamate synthetase
   4 ATP + 4 L-Glutamate + 5,6,7,8-Tetrahydrofolate => pentaglutamylfolate(THF) + 4 ADP + 4 H+ + 4 Phosphate  (cytosol)
   Genes: DHFS-FPGS

11. glycine hydroxymethyltransferase, reversible, EC 2.1.2.1
   L-Serine + 5,6,7,8-Tetrahydrofolate <=> Glycine + H2O + 5,10-Methylenetetrahydrofolate  (cytosol)
   Genes: PF3D7_1235600 or PF3D7_1456100

12. 5,10-methylenetetrahydrofolate reductase (NADH), EC 1.5.1.20
   2 H+ + 5,10-Methylenetetrahydrofolate + Nicotinamideadeninedinucleotide-reduced => 5-Methyltetrahydrofolate + Nicotinamideadeninedinucleotide  (cytosol)

13. 5,10-methylenetetrahydrofolatereductase (NADPH), EC 1.5.1.20
   2 H+ + 5,10-Methylenetetrahydrofolate + Nicotinamideadeninedinucleotidephosphate-reduced => 5-Methyltetrahydrofolate + Nicotinamideadeninedinucleotidephosphate  (cytosol)

14. thymidylate synthase, EC 2.1.1.45
   dUMP + 5,10-Methylenetetrahydrofolate => 7,8-Dihydrofolate + dTMP  (cytosol)
   Genes: DHFR-TS

Subsystem: Folate Biosynthesis